One subsystem of iCN718 strain model 470.1763, a genome-scale metabolic model of Acinetobacter baumannii strain 470.1763: 16 reactions and 8 genes.

- Chorismate ⇌ Isochorismate in the cytosol. Isochorismate synthase (EC 5.4.4.2), encoded by ABAYE1104.
- 2-Oxoglutarate + H+ + Isochorismate → 2-Succinyl-6-hydroxy-2,4-cyclohexadiene-1-carboxylate + CO2 + Pyruvate in the cytosol. 2 succinyl 6 hydroxy 2 4 cyclohexadiene 1 carboxylate synthase (EC 2.2.1.9, 2.5.1.64, 4.1.1.71), no gene assigned.
- 2-Succinyl-6-hydroxy-2,4-cyclohexadiene-1-carboxylate → H2O + O-Succinylbenzoate in the cytosol. O-succinylbenzoate-CoA synthase (EC 4.2.1.113), no gene assigned.
- ATP C10H12N5O13P3 + CoA + O-Succinylbenzoate → AMP C10H12N5O7P + Diphosphate + O-Succinylbenzoyl-CoA in the cytosol. O-succinylbenzoate-CoA ligase (EC 6.2.1.26), no gene assigned.
- O-Succinylbenzoyl-CoA → CoA + 1,4-Dihydroxy-2-naphthoate in the cytosol. Naphthoate synthase (EC 4.1.3.36), no gene assigned.
- 1,4-Dihydroxy-2-naphthoate + All-trans-Octaprenyl diphosphate → 2-Demethylmenaquinone 8 + CO2 + H+ + Diphosphate in the cytosol. 1,4-dihydroxy-2-naphthoate octaprenyltransferase, encoded by ABAYE1128.
- 2-Demethylmenaquinone 8 + S-Adenosyl-L-methionine + H+ → S-Adenosyl-L-homocysteine + Menaquinol 8 in the cytosol. S-adenosylmethione:2-demthylmenaquinone methyltransferase (menaquinone 8), encoded by ABAYE3424.
- 2-Octaprenyl-6-hydroxyphenol + S-Adenosyl-L-methionine ⇌ 2-Octaprenyl-6-methoxyphenol + S-Adenosyl-L-homocysteine + H+ in the cytosol. 2-octaprenyl-6-hydroxyphenol methylase (EC 2.1.1.222), encoded by ABAYE3834.
- 2-Octaprenyl-6-methoxyphenol + 0.5 O2 → 2-Octaprenyl-6-methoxy-1,4-benzoquinol in the cytosol. 2-octaprenyl-6-methoxyphenol hydroxylase, encoded by ABAYE2678.
- 2-Octaprenyl-6-methoxy-1,4-benzoquinol + S-Adenosyl-L-methionine → 2-Octaprenyl-3-methyl-6-methoxy- 1,4-benzoquinol + S-Adenosyl-L-homocysteine + H+ in the cytosol. 2-Octaprenyl-6-methoxy-benzoquinol methylase (EC 2.1.1.201), encoded by ABAYE3424.
- 2-Octaprenyl-3-methyl-6-methoxy- 1,4-benzoquinol + 2 ATP C10H12N5O13P3 + 3 H2O + NAD+ ⇌ 2-Octaprenyl-3-methyl-5-hydroxy-6-methoxy-1,4-benzoquinol + 2 ADP C10H12N5O10P2 + 3 H+ + NADH + 2 Phosphate in the cytosol. 2-Octaprenyl-3-methyl-6-methoxy-1,4-benzoquinol hydroxylase (anaerobic), encoded by ABAYE1427.
- 2-Octaprenyl-3-methyl-5-hydroxy-6-methoxy-1,4-benzoquinol + S-Adenosyl-L-methionine → S-Adenosyl-L-homocysteine + H+ + Ubiquinol-8 in the cytosol. 3-Dimethylubiquinonol 3-methyltransferase (EC 2.1.1.64), encoded by ABAYE3834.
- Chorismate ⇌ 4-Hydroxybenzoate + Pyruvate in the cytosol. Chorismate pyruvate lyase (EC 4.1.3.40), encoded by ABAYE1127.
- 4-Hydroxybenzoate + All-trans-Octaprenyl diphosphate → 3-Octaprenyl-4-hydroxybenzoate + Diphosphate in the cytosol. Hydroxybenzoate octaprenyltransferase (EC 2.5.1.39), encoded by ABAYE1128.
- 2-Octaprenylphenol + 0.5 O2 → 2-Octaprenyl-6-hydroxyphenol in the cytosol. 2-Octaprenylphenol hydroxylase, encoded by ABAYE3426.
- 2-Octaprenyl-6-methoxy-1,4-benzoquinone + S-Adenosyl-L-methionine → 2-Octaprenyl-3-methyl-6-methoxy-1,4-benzoquinone + S-Adenosyl-L-homocysteine + H+ in the cytosol. URFGTT (EC 2.1.1.163, 2.1.1.201), encoded by ABAYE3424.

Genes: ABAYE1104, ABAYE1127, ABAYE1128, ABAYE3426, ABAYE3834, ABAYE2678, ABAYE3424, ABAYE1427

Subsystem: Ubiquinone biosynthesis